1950692.0 (lanl/friendlyNets): genome-scale metabolic model of Bacteroidales bacterium UBA6397
File 1950692.0.xml in the GitHub repository lanl/friendlyNets.

The model has 1048 reactions, 1026 metabolites and 595 genes. Metabolites by compartment: cytosol 930, extracellular space 96.
The model file names no subsystems; reactions are grouped by the subsystem or pathway that their identifiers have in BiGG, VMH, KEGG or MetaCyc, so a group may be only a fragment of its pathway.

Subsystems (reactions, genes):
- Reactions with no subsystem: 209, 147
- Transport: 107, 58
- Exchange and demand reactions: 99, 0
- Purine metabolism: 54, 32
- Pyrimidine metabolism: 46, 20
- Glycine, serine and threonine metabolism: 21, 29
- Lipopolysaccharide biosynthesis: 20, 13
- Valine, leucine and isoleucine degradation: 18, 11
- Arginine and proline metabolism: 18, 11
- Fatty acid biosynthesis: 17, 10
- Phenylalanine, tyrosine and tryptophan biosynthesis: 17, 13
- Alanine, aspartate and glutamate metabolism: 16, 34
- Terpenoid backbone biosynthesis: 16, 7
- Fatty acid elongation: 15, 2
- Porphyrin and chlorophyll metabolism: 15, 2
- Glycolysis / Gluconeogenesis: 14, 26
- Folate biosynthesis: 13, 11
- Pentose and glucuronate interconversions: 13, 12
- Histidine metabolism: 12, 12
- Ubiquinone and other terpenoid-quinone biosynthesis: 12, 7
- Lysine biosynthesis: 11, 11
- Valine, leucine and isoleucine biosynthesis: 11, 18
- Nicotinate and nicotinamide metabolism: 11, 9
- Pentose phosphate pathway: 11, 15
- Cysteine and methionine metabolism: 10, 12
- Starch and sucrose metabolism: 10, 17
- Riboflavin metabolism: 10, 5
- Fatty Acid Degradation: 10, 3
- One carbon pool by folate: 9, 9
- Vitamin B6 metabolism: 9, 6
- Amino sugar and nucleotide sugar metabolism: 9, 6
- Fructose and mannose metabolism: 9, 8
- Pantothenate and CoA biosynthesis: 8, 6
- Citrate cycle (TCA cycle): 8, 9
- Propanoate metabolism: 7, 15
- Galactose metabolism: 7, 8
- Pyruvate metabolism: 7, 9
- Glyoxylate and dicarboxylate metabolism: 6, 6
- Thiamine metabolism: 6, 5
- Peptidoglycan biosynthesis: 6, 7
- Streptomycin biosynthesis: 5, 10
- superpathway of chorismate metabolism: 4, 2
- Methane metabolism: 4, 5
- Butanoate metabolism: 4, 7
- Lysine degradation: 4, 4
- cyanophycin metabolism: 4, 2
- Carotenoid biosynthesis: 3, 1
- Phenylalanine metabolism: 3, 8
- Glycerophospholipid metabolism: 3, 2
- Carbon fixation in photosynthetic organisms: 3, 5
- Glutathione metabolism: 3, 5
- Glycerolipid metabolism: 3, 6
- biotin biosynthesis I: 3, 3
- ubiquinol-8 biosynthesis (eukaryotic): 3, 0
- superpathway of branched chain amino acid biosynthesis: 3, 0
- glycine biosynthesis II: 3, 0
- mevalonate pathway III (archaea): 3, 0
- glycerol-3-phosphate to cytochrome bo oxidase electron transfer: 2, 1
- Taurine and hypotaurine metabolism: 2, 3
- 2-deoxy-D-glucose 6-phosphate degradation: 2, 2
- Sulfur metabolism: 2, 2
- Lipid A-core biosynthesis (E. coli K-12): 2, 1
- ATP biosynthesis: 2, 13
- D-Alanine metabolism: 2, 4
- aerobic respiration I (cytochrome c): 2, 4
- Synthesis and degradation of ketone bodies: 2, 2
- long-chain fatty acid activation: 2, 3
- Biotin metabolism: 2, 0
- UDP-N-acetylmuramoyl-pentapeptide biosynthesis III (meso-diaminopimelate containing): 2, 0
- L-histidine degradation II: 2, 0
- Biosynthesis of siderophore group nonribosomal peptides: 1, 2
- superpathway of (Kdo)2-lipid A biosynthesis: 1, 3
- D-arabinose degradation II: 1, 1
- Cyanoamino acid metabolism: 1, 1
- L-lysine biosynthesis I: 1, 1
- glycerol degradation I: 1, 1
- L-idonate degradation: 1, 1
- superoxide radicals degradation: 1, 1
- choline-O-sulfate degradation: 1, 3
- Tyrosine metabolism: 1, 1
- superpathway of methylglyoxal degradation: 1, 1
- fructoselysine and psicoselysine degradation: 1, 1
- Selenocompound metabolism: 1, 1
- pyruvate to cytochrome bo oxidase electron transfer: 1, 1
- Caprolactam degradation: 1, 1
- trehalose biosynthesis I: 1, 1
- D-Glutamine and D-glutamate metabolism: 1, 1
- beta-Alanine metabolism: 1, 1
- Aminobenzoate degradation: 1, 2
- superpathway of histidine, purine, and pyrimidine biosynthesis: 1, 1
- muropeptide degradation: 1, 1
- sedoheptulose bisphosphate bypass: 1, 3
- enterobacterial common antigen biosynthesis: 1, 1
- methanogenesis from trimethylamine: 1, 1
- thiamine diphosphate biosynthesis I (E. coli): 1, 2
- thiazole biosynthesis II (aerobic bacteria): 1, 1
- pyruvate fermentation to acetate and lactate I: 1, 1
- methylerythritol phosphate pathway I: 1, 1
- UDP-N-acetyl-beta-L-fucosamine biosynthesis: 1, 1
- lipoate biosynthesis and incorporation III (Bacillus): 1, 1
- glycogen degradation I: 1, 3
- Nitrogen metabolism: 1, 0
- Tryptophan metabolism: 1, 0
- L-lysine degradation VII: 1, 0
- rubber biosynthesis: 1, 0
- pyridoxal 5'-phosphate biosynthesis II: 1, 0
- mixed acid fermentation: 1, 0

Biomass reaction biomass: 0.00280616 Heme + 0.00280616 Siroheme + 0.00280616 Spermidine + 0.0311453 phosphatidylethanolamine dioctadecanoyl + 0.0311453 Phosphatidylglycerol dioctadecanoyl + 0.00280616 Mn2+ + 0.00280616 Co2+ + 0.00280616 Cu2+ + 0.0250106 core oligosaccharide lipid A + 0.00280616 Ca2+ + 0.0311453 Stearoylcardiolipin (B. subtilis) + 0.00280616 Calomide + 0.00280616 Tetrahydrofolate + 0.00280616 Ubiquinone-8 + 0.00280616 Fe2+ + 0.0250106 Peptidoglycan polymer (n subunits) + 0.00280616 Menaquinone 8 + 0.00280616 Riboflavin + 0.00280616 NAD + 40.1102 ATP + 0.219088 L-Glutamate + 0.0908319 UTP + 0.00280616 FMN + 0.00280616 CoA + 0.00280616 Sulfate + 0.427934 L-Alanine + DNA replication + 0.00280616 Zn2+ + 0.211073 L-Threonine + 0.00280616 10-Formyltetrahydrofolate + 0.00280616 Pyridoxal phosphate + 0.00280616 BIOT + 0.00280616 ACP + 0.246697 L-Arginine + 0.00280616 S-Adenosyl-L-methionine + 0.0157642 TTP + Protein biosynthesis + 0.135407 GTP + 0.375389 L-Leucine + 0.00280616 GSH + 0.200831 L-Aspartate + 0.184355 L-Proline + 0.0841036 CTP + 0.00280616 2-Demethylmenaquinone 8 + 0.241799 L-Isoleucine + 0.219088 L-Glutamine + 0.00280616 NADP + 0.00280616 5-Methyltetrahydrofolate + 0.50987 Glycine + 0.154519 L-Phenylalanine + RNA transcription + 0.00280616 Putrescine + 0.0162769 dCTP + 0.200831 L-Asparagine + 0.127801 L-Methionine + 0.00280616 UDP-N-acetylglucosamine + 0.0157642 dATP + 0.00280616 Cl- + 0.352233 L-Valine + 0.0250106 Bactoprenyl diphosphate + 0.120677 L-Tyrosine + 0.0472019 L-Tryptophan + 0.0162769 dGTP + 0.00280616 fe3 + 0.0761465 L-Cysteine + 0.00280616 TPP + 0.0792636 L-Histidine + 35.5403 H2O + 0.00280616 FAD + 0.179456 L-Serine + 0.00280616 K+ + 0.285438 L-Lysine + 0.00280616 Mg => Biomass + 0.00280616 Dimethylbenzimidazole + 0.00280616 apo-ACP + 40 ADP + 40 H+ + 0.4846 PPi + 39.9972 Phosphate + 0.0250106 Peptidoglycan polymer (n-1 subunits) + 0.00280616 Cobinamide